# Metabolic pathways - Pygoscelis adeliae (Adelie penguin) (part 9 of 12)
KEGG pathway padl01100
Organism: Pygoscelis adeliae (Adelie penguin) (Eukaryotes > Animals > Birds > other Neoaves)
Projected from a reference pathway through KEGG orthologs, so not all of it need apply to this organism.
Only part of this genome's gene assignments is listed here.

Further reactions
* dGDP <=> dGTP. dGTP + Pyruvate <=> dGDP + Phosphoenolpyruvate (R01858, EC 2.7.1.40). Catalysed by pyruvate kinase: PKM.
* dGDP <=> dGMP. ATP + dGMP <=> ADP + dGDP (R02090, EC 2.7.4.8). Catalysed by guanylate kinase: GUK1.
* dCDP <=> dCMP. ATP + dCMP <=> ADP + dCDP (R01665, EC 2.7.4.14). Catalysed by UMP-CMP kinase: CMPK1; UMP-CMP kinase 2, mitochondrial: CMPK2.
* Links Enzyme N6-(lipoyl)lysine + 4-Methyl-2-oxopentanoate and [Dihydrolipoyllysine-residue (2-methylpropanoyl)transferase] S-(3-methylbutanoyl)dihydrolipoyllysine. 4-Methyl-2-oxopentanoate + Enzyme N6-(lipoyl)lysine <=> [Dihydrolipoyllysine-residue (2-methylpropanoyl)transferase] S-(3-methylbutanoyl)dihydrolipoyllysine + CO2 (R01702, EC 1.2.4.4). Catalysed by 2-oxoisovalerate dehydrogenase E1 component subunit beta: BCKDHB.
* L-Arginine <=> N(omega)-Hydroxyarginine. L-Arginine + Oxygen + NADPH + H+ <=> N(omega)-Hydroxyarginine + NADP+ + H2O (R00558, EC 1.14.13.39). Catalysed by nitric-oxide synthase, brain: NOS1 (103913684); nitric-oxide synthase, inducible: NOS2 (103912519).
* N(omega)-Hydroxyarginine <=> Nitric oxide. NADPH + 2 N(omega)-Hydroxyarginine + 2 Oxygen + H+ <=> NADP+ + 2 Nitric oxide + 2 L-Citrulline + 2 H2O (R00111, EC 1.14.13.39). Catalysed by nitric-oxide synthase, brain: NOS1; nitric-oxide synthase, inducible: NOS2.
* 4-Guanidinobutanoate <=> 4-Aminobutanoate. L-Arginine + 4-Aminobutanoate <=> L-Ornithine + 4-Guanidinobutanoate (R01989, EC 2.1.4.1). Catalysed by glycine amidinotransferase: GATM.
* 4-Aminobutanoate <=> Homocarnosine. Homocarnosine + H2O <=> 4-Aminobutanoate + L-Histidine (R01992, EC 3.4.13.18, 3.4.13.20). Catalysed by beta-Ala-His dipeptidase: CNDP1; cytosolic nonspecific dipeptidase: CNDP2.
* 4-Guanidinobutanoate <=> 4-Aminobutanoate. 4-Guanidinobutanoate + H2O <=> 4-Aminobutanoate + Urea (R01990, EC 3.5.3.7). Catalysed by taurocyamine/4-guanidinobutanoate/3-guanidinopropanoate hydrolase: AGMAT (103918065).
* D-Arginine <=> 5-Guanidino-2-oxopentanoate. D-Arginine + H2O + Oxygen <=> 5-Guanidino-2-oxopentanoate + Ammonia + Hydrogen peroxide (R02923, EC 1.4.3.3). Catalysed by D-amino-acid oxidase: DAO.
* L-Citrulline <=> L-Arginine. 2 L-Arginine + 4 Oxygen + 3 NADPH + 3 H+ <=> 2 Nitric oxide + 2 L-Citrulline + 3 NADP+ + 4 H2O (R00557, EC 1.14.13.39). Catalysed by nitric-oxide synthase, brain: NOS1; nitric-oxide synthase, inducible: NOS2.
* Pyridoxamine phosphate <=> Pyridoxamine. ATP + Pyridoxamine <=> ADP + Pyridoxamine phosphate (R02493, EC 2.7.1.35). Catalysed by pyridoxine kinase: PDXK.
* Pyridoxamine phosphate <=> Pyridoxamine. Pyridoxamine + Orthophosphate <=> Pyridoxamine phosphate + H2O (R02494, EC 3.1.3.74). Catalysed by pyridoxal phosphate phosphatase PHOSPHO2: PHOSPHO2.
* D-Gluconic acid <=> D-Glucono-1,5-lactone. D-Glucono-1,5-lactone + H2O <=> D-Gluconic acid (R01519, EC 3.1.1.17). Catalysed by gluconolactonase: 103923038, 103923039.
* D-Gluconic acid <=> 6-Phospho-D-gluconate. ATP + D-Gluconic acid <=> ADP + 6-Phospho-D-gluconate (R01737, EC 2.7.1.12). Catalysed by gluconokinase: IDNK (103920390).
* Tryptamine <=> Indole-3-acetaldehyde. Tryptamine + H2O + Oxygen <=> Indole-3-acetaldehyde + Ammonia + Hydrogen peroxide (R02173, EC 1.4.3.4). Catalysed by monoamine oxidase: 103912595, 103912610.
* Pregnenolone <=> 3beta-Hydroxypregn-5-en-20-one sulfate. Pregnenolone + Sulfate <=> 3beta-Hydroxypregn-5-en-20-one sulfate + H2O (R08942, EC 3.1.6.2). Catalysed by steryl-sulfatase: STS.
* Pregnenolone <=> 3beta-Hydroxypregn-5-en-20-one sulfate. Pregnenolone + 3'-Phosphoadenylyl sulfate <=> 3beta-Hydroxypregn-5-en-20-one sulfate + Adenosine 3',5'-bisphosphate (R08978, EC 2.8.2.2). Catalysed by alcohol sulfotransferase: SULT2B1.
* 17alpha-Hydroxyprogesterone <=> Androstenedione. 17alpha-Hydroxyprogesterone + [Reduced NADPH---hemoprotein reductase] + Oxygen <=> Androstenedione + Acetate + [Oxidized NADPH---hemoprotein reductase] + H2O (R08518, EC 1.14.14.32). Catalysed by steroid 17alpha-monooxygenase / 17alpha-hydroxyprogesterone deacetylase: 103916301.
* 11beta-Hydroxyandrost-4-ene-3,17-dione <=> Adrenosterone. 11beta-Hydroxyandrost-4-ene-3,17-dione + NADP+ <=> Adrenosterone + NADPH + H+ (R04758, EC 1.1.1.146). Catalysed by corticosteroid 11-beta-dehydrogenase isozyme 1: HSD11B1L, 103923566, 103923602.
* Androstenedione <=> 5alpha-Androstane-3,17-dione. 5alpha-Androstane-3,17-dione + NADP+ <=> Androstenedione + NADPH + H+ (R10242, EC 1.3.1.22). Catalysed by 3-oxo-5-alpha-steroid 4-dehydrogenase 1: SRD5A1; 3-oxo-5-alpha-steroid 4-dehydrogenase 2: SRD5A2; 3-oxo-5-alpha-steroid 4-dehydrogenase 3 / polyprenol reductase: SRD5A3.
* 5alpha-Androstane-3,17-dione <=> Dihydrotestosterone. 5alpha-Androstane-3,17-dione + NADPH + H+ <=> Dihydrotestosterone + NADP+ (R13220, EC 1.1.1.64). Catalysed by testosterone 17beta-dehydrogenase (NADP+): HSD17B3.
* Androsterone <=> 5alpha-Androstane-3,17-dione. Androsterone + NAD+ <=> 5alpha-Androstane-3,17-dione + NADH + H+ (R02476, EC 1.1.1.-). Catalysed by retinol dehydrogenase / 3alpha-hydroxysteroid dehydrogenase: DHRS9.
* Androsterone <=> Androsterone glucuronide. Androsterone + UDP-glucuronate <=> Androsterone glucuronide + UDP (R02478, EC 2.4.1.17). Catalysed by glucuronosyltransferase: 103914166, 103914224, 103916423, 103923450.
* Progesterone <=> 5beta-Pregnane-3,20-dione. 5beta-Pregnane-3,20-dione + Acceptor <=> Progesterone + Reduced acceptor (R02215, EC 1.3.99.6). Catalysed by 3-oxo-5-beta-steroid 4-dehydrogenase: AKR1D1.
* Progesterone <=> 5beta-Pregnane-3,20-dione. Progesterone + NADPH + H+ <=> 5beta-Pregnane-3,20-dione + NADP+ (R02219, EC 1.3.1.3). Catalysed by 3-oxo-5-beta-steroid 4-dehydrogenase: AKR1D1.
* Dehydroepiandrosterone <=> Dehydroepiandrosterone sulfate. Dehydroepiandrosterone sulfate + H2O <=> Dehydroepiandrosterone + Sulfate (R03404, EC 3.1.6.2). Catalysed by steryl-sulfatase: STS.
* Dehydroepiandrosterone <=> Dehydroepiandrosterone sulfate. 3'-Phosphoadenylyl sulfate + Dehydroepiandrosterone <=> Adenosine 3',5'-bisphosphate + Dehydroepiandrosterone sulfate (R03405, EC 2.8.2.2). Catalysed by alcohol sulfotransferase: SULT2B1.
* Estrone <=> Estrone 3-sulfate. 3'-Phosphoadenylyl sulfate + Estrone <=> Adenosine 3',5'-bisphosphate + Estrone 3-sulfate (R02350, EC 2.8.2.4). Catalysed by estrone sulfotransferase: 103923454.
* Estrone <=> Estradiol-17beta. Estradiol-17beta + NAD+ <=> Estrone + NADH + H+ (R02352, EC 1.1.1.62). Catalysed by 17beta-estradiol 17-dehydrogenase / very-long-chain 3-oxoacyl-CoA reductase: HSD17B12 (103921723); 17beta-estradiol 17-dehydrogenase / 3alpha(17beta)-hydroxysteroid dehydrogenase (NAD+): HSD17B2; 17beta-estradiol 17-dehydrogenase / 3beta-hydroxysteroid 3-dehydrogenase: HSD17B7.
* Estradiol-17beta <=> 19-Oxotestosterone. 19-Oxotestosterone + Oxygen + [Reduced NADPH---hemoprotein reductase] <=> Estradiol-17beta + Formate + [Oxidized NADPH---hemoprotein reductase] + H2O (R03087, EC 1.14.14.14). Catalysed by aromatase: 103922757.
* 19-Oxotestosterone <=> 19-Hydroxytestosterone. 19-Hydroxytestosterone + [Reduced NADPH---hemoprotein reductase] + Oxygen <=> 19-Oxotestosterone + [Oxidized NADPH---hemoprotein reductase] + 2 H2O (R04761, EC 1.14.14.14). Catalysed by aromatase: 103922757.
* 19-Hydroxytestosterone <=> Testosterone. Testosterone + [Reduced NADPH---hemoprotein reductase] + Oxygen <=> 19-Hydroxytestosterone + [Oxidized NADPH---hemoprotein reductase] + H2O (R02501, EC 1.14.14.14). Catalysed by aromatase: 103922757.
* Testosterone <=> Androstenediol. Testosterone + H+ + NADH <=> Androstenediol + NAD+ (R02499, EC 1.1.1.145, 5.3.3.1). Catalysed by 3beta-hydroxy-Delta5-steroid dehydrogenase / steroid Delta-isomerase: 103921223.
* Estriol <=> 16alpha-Hydroxyestrone. Estriol + NAD+ <=> 16alpha-Hydroxyestrone + NADH + H+ (R04681, EC 1.1.1.62). Catalysed by 17beta-estradiol 17-dehydrogenase / very-long-chain 3-oxoacyl-CoA reductase: HSD17B12; 17beta-estradiol 17-dehydrogenase / 3alpha(17beta)-hydroxysteroid dehydrogenase (NAD+): HSD17B2; 17beta-estradiol 17-dehydrogenase / 3beta-hydroxysteroid 3-dehydrogenase: HSD17B7.
* Estriol <=> 16alpha-Hydroxyestrone. Estriol + NADP+ <=> 16alpha-Hydroxyestrone + NADPH + H+ (R04682, EC 1.1.1.62). Catalysed by 17beta-estradiol 17-dehydrogenase / very-long-chain 3-oxoacyl-CoA reductase: HSD17B12; 17beta-estradiol 17-dehydrogenase / 3alpha(17beta)-hydroxysteroid dehydrogenase (NAD+): HSD17B2; 17beta-estradiol 17-dehydrogenase / 3beta-hydroxysteroid 3-dehydrogenase: HSD17B7.
* Estrone <=> Estradiol-17beta. Estradiol-17beta + NADP+ <=> Estrone + NADPH + H+ (R02353, EC 1.1.1.62). Catalysed by 17beta-estradiol 17-dehydrogenase / very-long-chain 3-oxoacyl-CoA reductase: HSD17B12; 17beta-estradiol 17-dehydrogenase / 3alpha(17beta)-hydroxysteroid dehydrogenase (NAD+): HSD17B2; 17beta-estradiol 17-dehydrogenase / 3beta-hydroxysteroid 3-dehydrogenase: HSD17B7.
* Estrone <=> 16alpha-Hydroxyestrone. Estrone + H+ + Oxygen + NADPH <=> 16alpha-Hydroxyestrone + NADP+ + H2O (R02356, EC 1.14.14.1). Catalysed by cytochrome P450 family 3 subfamily A: 103913536, 103913537.
* Thymidine <=> dTMP. ATP + Thymidine <=> ADP + dTMP (R01567, EC 2.7.1.21). Catalysed by thymidine kinase: TK2 (103913718), TK1 (103917453).
* dTMP <=> dTDP. dTDP + H2O <=> dTMP + Orthophosphate (R02092, EC 3.6.1.5). Catalysed by apyrase: ENTPD1, ENTPD3, 103921135, 103921141.
* dTDP <=> dTTP. dTTP + H2O <=> dTDP + Orthophosphate (R02095, EC 3.6.1.5). Catalysed by apyrase: ENTPD1, ENTPD3, 103921135, 103921141.
* dTTP <=> dTMP. dTTP + H2O <=> dTMP + Diphosphate (R11323, EC 3.6.1.9, 3.6.1.-). Catalysed by ectonucleotide pyrophosphatase/phosphodiesterase family member 1/3: ENPP1, ENPP3; putative bifunctional nucleoside triphosphate pyrophosphatase / methyltransferase: ASMTL.
* Thymidine <=> dTMP. dTMP + H2O <=> Thymidine + Orthophosphate (R01569, EC 3.1.3.5, 3.1.3.89). Catalysed by 5'-nucleotidase: 103915536, NT5C, NT5M, NT5C2, 103920686, NT5C1A; 5'-deoxynucleotidase: HDDC2; 5'-nucleotidase: NT5E.
* iGb3-Cer + UDP-N-acetyl-D-galactosamine <=> iGb4-Cer. UDP-N-acetyl-D-galactosamine + iGb3-Cer <=> UDP + iGb4-Cer (R11321, EC 2.4.1.79). Catalysed by galactosylgalactosylglucosylceramide beta-D-acetylgalactosaminyltransferase: B3GALNT1.
* iGb4-Cer + UDP-N-acetyl-D-galactosamine <=> (Gal)2 (GalNAc)2 (Glc)1 (Cer)1. UDP-N-acetyl-D-galactosamine + iGb4-Cer <=> UDP + G02977 (R11322, EC 2.4.1.88). Catalysed by globoside alpha-N-acetylgalactosaminyltransferase: GBGT1 (103915270).
* Thomsen-Friedenreich antigen <=> Sialyl T antigen. CMP-N-acetylneuraminate + Thomsen-Friedenreich antigen <=> CMP + Sialyl T antigen (R05913, EC 2.4.3.4). Catalysed by beta-galactoside alpha-2,3-sialyltransferase (sialyltransferase 4A): ST3GAL1 (103916389).
* Sialyl T antigen <=> (Gal)1 (GalNAc)1 (Neu5Ac)2 (Ser/Thr)1. CMP-N-acetylneuraminate + Sialyl T antigen <=> CMP + G00027 (R05914, EC 2.4.3.3, 2.4.3.7). Catalysed by N-acetylgalactosaminide alpha-2,6-sialyltransferase (sialyltransferase 7C): ST6GALNAC3 (103925221); N-acetylgalactosaminide alpha-2,6-sialyltransferase (sialyltransferase 7D): ST6GALNAC4 (103912977); alpha-N-acetylgalactosaminide alpha-2,6-sialyltransferase (sialyltransferase 7A): ST6GALNAC1 (103921018); alpha-N-acetylgalactosaminide alpha-2,6-sialyltransferase (sialyltransferase 7B): ST6GALNAC2 (103921017).
* (GalNAc)1 (GlcNAc)1 (Ser/Thr)1 <=> (Gal)1 (GalNAc)1 (GlcNAc)1 (Ser/Thr)1. UDP-D-galactose + G00031 <=> UDP + G00032 (R07628, EC 2.4.1.-). Catalysed by beta-1,4-galactosyltransferase 5: B4GALT5.
* Biotin <=> Biotinyl-5'-AMP. ATP + Biotin <=> Diphosphate + Biotinyl-5'-AMP (R01074, EC 6.3.4.10, 6.3.4.11, 6.3.4.15, 6.3.4.9). Catalysed by biotin---protein ligase: HLCS (103920277).
* Biotinyl-5'-AMP <=> Holo-[carboxylase]. Biotinyl-5'-AMP + Apo-[carboxylase] <=> AMP + Holo-[carboxylase] (R05145, EC 6.3.4.10, 6.3.4.11, 6.3.4.15, 6.3.4.9). Catalysed by biotin---protein ligase: HLCS.
* HCO3- <=> CO2. HCO3- + H+ <=> CO2 + H2O (R10092, EC 4.2.1.1). Catalysed by carbonic anhydrase: CA7 (103913723), CA5A (103916096), CA6 (103918031), CA12 (103921991), CA8 (103923700), CA9 (103926017), CA13 (103926168), 103926209, 103926210, 103926212; carbonic anhydrase 2: CA2 (103924062); carbonic anhydrase 4: CA4 (103916988).
* Starch <=> alpha-D-Glucose. Starch + H2O <=> D-Glucose + Starch (R01790, EC 3.2.1.3). Catalysed by maltase-glucoamylase: 103924874, SI.
* Starch <=> Dextrin. Starch <=> Dextrin + Maltose (R02112, EC 3.2.1.1). Catalysed by alpha-amylase: 103925087, 103925088.
* Maltodextrin <=> Maltose. Maltodextrin + H2O <=> Maltose (R11262, EC 3.2.1.1). Catalysed by alpha-amylase: 103925087, 103925088.
* Maltose <=> D-Glucose. Maltose + H2O <=> 2 D-Glucose (R00028, EC 3.2.1.20). Catalysed by alpha-glucosidase: 103917273; maltase-glucoamylase: 103924874, SI; lysosomal alpha-glucosidase: 103913521; neutral alpha-glucosidase C: GANC.
* 6-Pyruvoyltetrahydropterin <=> 6-Lactoyl-5,6,7,8-tetrahydropterin. 6-Lactoyl-5,6,7,8-tetrahydropterin + NADP+ <=> 6-Pyruvoyltetrahydropterin + NADPH + H+ (R04285, EC 1.1.1.184, 1.1.1.21). Catalysed by aldehyde reductase: 103924353, 103924490, 103924491; carbonyl reductase 1: 103920269.
* 6-Lactoyl-5,6,7,8-tetrahydropterin <=> Tetrahydrobiopterin. Tetrahydrobiopterin + NADP+ <=> 6-Lactoyl-5,6,7,8-tetrahydropterin + NADPH + H+ (R01813, EC 1.1.1.153). Catalysed by sepiapterin reductase: SPR.
* Tetrahydrobiopterin <=> Dihydrobiopterin. Dihydrobiopterin + NADH + H+ <=> Tetrahydrobiopterin + NAD+ (R01793, EC 1.5.1.34). Catalysed by dihydropteridine reductase: QDPR (103917021).
* 7,8-Dihydrobiopterin <=> Sepiapterin. 7,8-Dihydrobiopterin + NADP+ <=> Sepiapterin + NADPH + H+ (R02975, EC 1.1.1.153, 1.1.1.184). Catalysed by sepiapterin reductase: SPR; carbonyl reductase 1: 103920269.
* Tetrahydrobiopterin <=> Dihydrobiopterin. Dihydrobiopterin + NADPH + H+ <=> Tetrahydrobiopterin + NADP+ (R01794, EC 1.5.1.34). Catalysed by dihydropteridine reductase: QDPR.
* Tetrahydrobiopterin <=> 4a-Hydroxytetrahydrobiopterin. L-Phenylalanine + Tetrahydrobiopterin + Oxygen <=> L-Tyrosine + 4a-Hydroxytetrahydrobiopterin (R07211, EC 1.14.16.1). Catalysed by phenylalanine-4-hydroxylase: PAH.
* 4a-Hydroxytetrahydrobiopterin <=> Dihydrobiopterin. 4a-Hydroxytetrahydrobiopterin <=> Dihydrobiopterin + H2O (R04734, EC 4.2.1.96). Catalysed by 4a-hydroxytetrahydrobiopterin dehydratase: PCBD2 (103915844), PCBD1 (103918598).
* Tetrahydrobiopterin <=> 4a-Hydroxytetrahydrobiopterin. L-Tyrosine + Tetrahydrobiopterin + Oxygen <=> 3,4-Dihydroxy-L-phenylalanine + 4a-Hydroxytetrahydrobiopterin (R07212, EC 1.14.16.2). Catalysed by tyrosine 3-monooxygenase: TH, 103924526.
* Tetrahydrobiopterin <=> 4a-Hydroxytetrahydrobiopterin. L-Tryptophan + Tetrahydrobiopterin + Oxygen <=> 5-Hydroxy-L-tryptophan + 4a-Hydroxytetrahydrobiopterin (R07213, EC 1.14.16.4). Catalysed by tryptophan 5-monooxygenase: TPH2, TPH1.
* Tetrahydrobiopterin <=> 6-(1'-Hydroxy-2'-oxopropyl)-tetrahydropterin. Tetrahydrobiopterin + NADP+ <=> 6-(1'-Hydroxy-2'-oxopropyl)-tetrahydropterin + NADPH + H+ (R11764, EC 1.1.1.21). Catalysed by aldehyde reductase: 103924353, 103924490, 103924491.
* 6-(1'-Hydroxy-2'-oxopropyl)-tetrahydropterin <=> 6-Pyruvoyltetrahydropterin. 6-(1'-Hydroxy-2'-oxopropyl)-tetrahydropterin + NADP+ <=> 6-Pyruvoyltetrahydropterin + NADPH + H+ (R11763, EC 1.1.1.153). Catalysed by sepiapterin reductase: SPR.
* Tetrahydrobiopterin <=> 7,8-Dihydrobiopterin. Tetrahydrobiopterin + NADP+ <=> 7,8-Dihydrobiopterin + NADPH + H+ (R11765, EC 1.5.1.3). Catalysed by dihydrofolate reductase: DHFR.
* Naringenin <=> Naringenin 7-O-beta-D-glucoside. Naringenin 7-O-beta-D-glucoside + H2O <=> Naringenin + beta-D-Glucose (R13081, EC 3.2.1.21). Catalysed by beta-glucosidase: 103920495; beta-glucosidase: 103917013.
* N-Acetylneuraminate <=> N-Acetyl-D-mannosamine. N-Acetylneuraminate <=> N-Acetyl-D-mannosamine + Pyruvate (R01811, EC 4.1.3.3). Catalysed by N-acetylneuraminate lyase: NPL (103917491).
* Tyramine <=> 4-Hydroxyphenylacetaldehyde. Tyramine + H2O + Oxygen <=> 4-Hydroxyphenylacetaldehyde + Ammonia + Hydrogen peroxide (R02382, EC 1.4.3.21, 1.4.3.4). Catalysed by monoamine oxidase: 103912595, 103912610; primary-amine oxidase: 103919117, AOC3.
* Very-long-chain acyl-CoA <=> Very-long-chain trans-2,3-dehydroacyl-CoA. Very-long-chain acyl-CoA + NADP+ <=> Very-long-chain trans-2,3-dehydroacyl-CoA + NADPH + H+ (R10828, EC 1.3.1.93). Catalysed by very-long-chain enoyl-CoA reductase: TECR (103925113).
* 1,3-Diaminopropane <=> 3-Aminopropanal. 1,3-Diaminopropane + Oxygen + H2O <=> 3-Aminopropanal + Ammonia + Hydrogen peroxide (R03139, EC 1.4.3.21). Catalysed by primary-amine oxidase: 103919117, AOC3.
* (S)-4-Hydroxymandelonitrile <=> Dhurrin. Dhurrin + H2O <=> (S)-4-Hydroxymandelonitrile + beta-D-Glucose (R10035, EC 3.2.1.21). Catalysed by beta-glucosidase: 103920495; beta-glucosidase: 103917013.
* Sphinganine <=> Sphinganine 1-phosphate. ATP + Sphinganine <=> ADP + Sphinganine 1-phosphate (R02976, EC 2.7.1.91). Catalysed by sphingosine kinase: SPHK1.
* Sphinganine 1-phosphate <=> Ethanolamine phosphate. Sphinganine 1-phosphate <=> Ethanolamine phosphate + Hexadecanal (R02464, EC 4.1.2.27). Catalysed by sphinganine-1-phosphate aldolase: SGPL1.
* Ethanolamine phosphate <=> Acetaldehyde. Ethanolamine phosphate + H2O <=> Acetaldehyde + Ammonia + Orthophosphate (R00748, EC 4.2.3.2). Catalysed by ethanolamine-phosphate phospho-lyase: ETNPPL (103919541).
* Sphinganine <=> Dihydroceramide. Dihydroceramide + H2O <=> Fatty acid + Sphinganine (R06518, EC 3.5.1.23). Catalysed by dihydroceramidase: ACER3 (103915183); acid ceramidase: ASAH1; neutral ceramidase: ASAH2.
* Sphinganine <=> Sphinganine 1-phosphate. Sphinganine 1-phosphate + H2O <=> Sphinganine + Orthophosphate (R06520, EC 3.1.3.4). Catalysed by phospholipid phosphatase: PLPP3, PLPP1, PLPP2; sphingosine-1-phosphate phosphatase 1: SGPP1 (103924257); sphingosine-1-phosphate phosphotase 2: 103917899.
* Phytosphingosine <=> Phytoceramide. Phytoceramide + H2O <=> Fatty acid + Phytosphingosine (R06528, EC 3.5.1.23). Catalysed by acid ceramidase: ASAH1; neutral ceramidase: ASAH2.
* N-Acylsphingosine <=> Ceramide 1-phosphate. ATP + N-Acylsphingosine <=> ADP + Ceramide 1-phosphate (R01495, EC 2.7.1.138). Catalysed by ceramide kinase: CERK (103917278).
* N-Acylsphingosine <=> Sphingosine. Acyl-CoA + Sphingosine <=> CoA + N-Acylsphingosine (R01496, EC 2.3.1.291, 2.3.1.297, 2.3.1.298, 2.3.1.299). Catalysed by sphingoid base N-stearoyltransferase: CERS1; sphingoid base N-palmitoyltransferase: CERS5, CERS6; very-long-chain ceramide synthase: 103916058, 103916087; very-long-chain ceramide synthase / ultra-long-chain ceramide synthase: CERS3.
* Sphingosine <=> Psychosine. UDP-alpha-D-galactose + Sphingosine <=> UDP + Psychosine (R01928, EC 2.4.1.47). Catalysed by ceramide galactosyltransferase: 103915563, UGT8.
* Sphingosine <=> Sphingosine 1-phosphate. Sphingosine 1-phosphate + H2O <=> Sphingosine + Orthophosphate (R06521, EC 3.1.3.4). Catalysed by phospholipid phosphatase: PLPP3, PLPP1, PLPP2; sphingosine-1-phosphate phosphatase 1: SGPP1; sphingosine-1-phosphate phosphotase 2: 103917899.
* Sphingosine <=> Psychosine. Psychosine + H2O <=> D-Galactose + Sphingosine (R13179, EC 3.2.1.46). Catalysed by galactosylceramidase: GALC (103913072).
* N-Acylsphingosine <=> Glucosylceramide. Glucosylceramide + H2O <=> D-Glucose + N-Acylsphingosine (R01498, EC 3.2.1.45). Catalysed by glucosylceramidase: GBA1 (103915139); non-lysosomal glucosylceramidase: GBA2 (103917687).
* N-Acylsphingosine <=> Sphingomyelin. Sphingomyelin + H2O <=> N-Acylsphingosine + Choline phosphate (R02541, EC 3.1.4.12). Catalysed by sphingomyelin phosphodiesterase 3: SMPD3 (103914192); sphingomyelin phosphodiesterase 4: SMPD4 (103922674); ectonucleotide pyrophosphatase/phosphodiesterase family member 7: ENPP7 (103917448).
* N-Acylsphingosine <=> Galactosylceramide. Galactosylceramide + H2O <=> D-Galactose + N-Acylsphingosine (R03617, EC 3.2.1.46). Catalysed by galactosylceramidase: GALC.
* Galactosylceramide <=> GM4. Galactosylceramide + N-Acetylneuraminate <=> GM4 + H2O (R04018, EC 3.2.1.18). Catalysed by sialidase-2/3/4: NEU2 (103912738), NEU4 (103915953).
* Galactosylceramide <=> Sulfatide. Sulfatide + H2O <=> Galactosylceramide + Sulfate (R04856, EC 3.1.6.8). Catalysed by arylsulfatase A: ARSA (103924100).
* N-Acylsphingosine <=> Ceramide 1-phosphate. Ceramide 1-phosphate + H2O <=> N-Acylsphingosine + Orthophosphate (R06522, EC 3.1.3.4). Catalysed by phospholipid phosphatase: PLPP3, PLPP1, PLPP2; sphingosine-1-phosphate phosphatase 1: SGPP1; sphingosine-1-phosphate phosphotase 2: 103917899.
* N-Acylsphingosine <=> Sphingomyelin. N-Acylsphingosine + Phosphatidylcholine <=> Sphingomyelin + 1,2-Diacyl-sn-glycerol (R08969, EC 2.7.8.27). Catalysed by sphingomyelin synthase / ceramide phosphoethanolamine synthase / phosphatidylethanolamine phospholipase C: SGMS2 (103919537), SGMS1 (103924275).
* S-(Hydroxymethyl)glutathione <=> S-Formylglutathione. S-(Hydroxymethyl)glutathione + NAD+ <=> S-Formylglutathione + NADH + H+ (R06983, EC 1.1.1.284). Catalysed by S-(hydroxymethyl)glutathione dehydrogenase / alcohol dehydrogenase: ADH5.
* S-Formylglutathione <=> Formate. S-Formylglutathione + H2O <=> Formate + Glutathione (R00527, EC 3.1.2.12). Catalysed by S-formylglutathione hydrolase: ESD (103915891).
* (GalNAc)2 (GlcA)1 (S)2 <=> DWA-2. G12336 + H2O <=> DWA-2 + N-Acetylgalactosamine 4-sulfate (R07825, EC 3.2.1.35). Catalysed by hyaluronoglucosaminidase: 103915098, 103915100, SPAM1, HYAL4, 103923854.
* Molybdoenzyme molybdenum cofactor <=> Thio-molybdenum cofactor. Molybdoenzyme molybdenum cofactor + L-Cysteine + Reduced acceptor + H+ <=> Thio-molybdenum cofactor + L-Alanine + H2O + Acceptor (R11583, EC 2.8.1.9). Catalysed by molybdenum cofactor sulfurtransferase: MOCOS (103922355).
* Dopamine <=> 3,4-Dihydroxyphenylacetaldehyde. Dopamine + H2O + Oxygen <=> 3,4-Dihydroxyphenylacetaldehyde + Ammonia + Hydrogen peroxide (R04300, EC 1.4.3.21, 1.4.3.4). Catalysed by monoamine oxidase: 103912595, 103912610; primary-amine oxidase: 103919117, AOC3.
* Dopamine <=> 3-Methoxytyramine. S-Adenosyl-L-methionine + Dopamine <=> S-Adenosyl-L-homocysteine + 3-Methoxytyramine (R04301, EC 2.1.1.6). Catalysed by catechol O-methyltransferase: COMT (103912249).
* 3-Methoxytyramine <=> 3-Methoxy-4-hydroxyphenylacetaldehyde. 3-Methoxytyramine + H2O + Oxygen <=> 3-Methoxy-4-hydroxyphenylacetaldehyde + Hydrogen peroxide + Ammonia (R04890, EC 1.4.3.4). Catalysed by monoamine oxidase: 103912595, 103912610.
* 3-Methoxy-4-hydroxyphenylacetaldehyde <=> Homovanillate. 3-Methoxy-4-hydroxyphenylacetaldehyde + NAD+ + H2O <=> Homovanillate + NADH + H+ (R04888, EC 1.2.1.5). Catalysed by aldehyde dehydrogenase (NAD(P)+): 103923776.
* Homovanillate <=> 3,4-Dihydroxyphenylacetate. S-Adenosyl-L-methionine + 3,4-Dihydroxyphenylacetate <=> S-Adenosyl-L-homocysteine + Homovanillate (R03304, EC 2.1.1.6). Catalysed by catechol O-methyltransferase: COMT.
* 3-Methoxy-4-hydroxyphenylacetaldehyde <=> Homovanillate. 3-Methoxy-4-hydroxyphenylacetaldehyde + NADP+ + H2O <=> Homovanillate + NADPH + H+ (R04889, EC 1.2.1.5). Catalysed by aldehyde dehydrogenase (NAD(P)+): 103923776.
* gamma-L-Glutamyl-L-cysteine <=> 5-Oxoproline + L-Cysteine (R02743, EC 4.3.2.9). Catalysed by gamma-glutamylcyclotransferase: GGCT (103917094).
* Propanoate <=> Propanoyl-CoA. ATP + Propanoate + CoA <=> AMP + Diphosphate + Propanoyl-CoA (R00925, EC 6.2.1.1, 6.2.1.17). Catalysed by acetyl-CoA synthetase: ACSS2, ACSS1; propionyl-CoA synthetase: ACSS3 (103920021).
* D-Tagatose 6-phosphate <=> D-Tagatose 1,6-bisphosphate. D-Tagatose 6-phosphate + ATP <=> D-Tagatose 1,6-bisphosphate + ADP (R03236, EC 2.7.1.11). Catalysed by 6-phosphofructokinase 1: PFKL, PFKP.
* D-Tagatose 6-phosphate <=> D-Tagatose 1,6-bisphosphate. CTP + D-Tagatose 6-phosphate <=> CDP + D-Tagatose 1,6-bisphosphate (R03237, EC 2.7.1.11). Catalysed by 6-phosphofructokinase 1: PFKL, PFKP.
* D-Tagatose 6-phosphate <=> D-Tagatose 1,6-bisphosphate. UTP + D-Tagatose 6-phosphate <=> UDP + D-Tagatose 1,6-bisphosphate (R03238, EC 2.7.1.11). Catalysed by 6-phosphofructokinase 1: PFKL, PFKP.
* D-Tagatose 6-phosphate <=> D-Tagatose 1,6-bisphosphate. ITP + D-Tagatose 6-phosphate <=> IDP + D-Tagatose 1,6-bisphosphate (R03239, EC 2.7.1.11). Catalysed by 6-phosphofructokinase 1: PFKL, PFKP.
* D-myo-Inositol 1,4,5-trisphosphate <=> 1D-myo-Inositol 1,4-bisphosphate. D-myo-Inositol 1,4,5-trisphosphate + H2O <=> 1D-myo-Inositol 1,4-bisphosphate + Orthophosphate (R03394, EC 3.1.3.56). Catalysed by inositol polyphosphate 5-phosphatase INPP5A: INPP5A; inositol polyphosphate 5-phosphatase INPP5J/K: 103917517, INPP5K.
* myo-Inositol 4-phosphate <=> myo-Inositol. myo-Inositol 4-phosphate + H2O <=> myo-Inositol + Orthophosphate (R01186, EC 3.1.3.25). Catalysed by myo-inositol-1(or 4)-monophosphatase: IMPA2, IMPA1.
* D-myo-Inositol 1,4,5-trisphosphate <=> 1D-myo-Inositol 1,3,4,5-tetrakisphosphate. 1D-myo-Inositol 1,3,4,5-tetrakisphosphate + H2O <=> D-myo-Inositol 1,4,5-trisphosphate + Orthophosphate (R03434, EC 3.1.3.62). Catalysed by multiple inositol-polyphosphate phosphatase / 2,3-bisphosphoglycerate 3-phosphatase: MINPP1.
* 1D-myo-Inositol 1,3,4,5-tetrakisphosphate <=> 1D-myo-Inositol 1,3,4-trisphosphate. ATP + 1D-myo-Inositol 1,3,4-trisphosphate <=> ADP + 1D-myo-Inositol 1,3,4,5-tetrakisphosphate (R03428, EC 2.7.1.159). Catalysed by inositol-1,3,4-trisphosphate 5/6-kinase / inositol-tetrakisphosphate 1-kinase: ITPK1.
* D-myo-Inositol 1,4,5-trisphosphate <=> 1D-myo-Inositol 1,4,5,6-tetrakisphosphate. ATP + D-myo-Inositol 1,4,5-trisphosphate <=> ADP + 1D-myo-Inositol 1,4,5,6-tetrakisphosphate (R05800, EC 2.7.1.151). Catalysed by inositol-polyphosphate multikinase: IPMK.
* 1D-myo-Inositol 1,4,5,6-tetrakisphosphate <=> 1D-myo-Inositol 1,3,4,5,6-pentakisphosphate. ATP + 1D-myo-Inositol 1,4,5,6-tetrakisphosphate <=> ADP + 1D-myo-Inositol 1,3,4,5,6-pentakisphosphate (R05801, EC 2.7.1.151). Catalysed by inositol-polyphosphate multikinase: IPMK.
* 4-Aminobutyraldehyde <=> 4-Aminobutanoate. 4-Aminobutyraldehyde + NADP+ + H2O <=> 4-Aminobutanoate + NADPH + H+ (R01986, EC 1.2.1.3). Catalysed by aldehyde dehydrogenase (NAD+): 103913706, ALDH2; aldehyde dehydrogenase family 9 member A1: ALDH9A1; aldehyde dehydrogenase family 7 member A1: ALDH7A1.
* 4-Aminobutyraldehyde <=> 4-Aminobutanoate. 4-Aminobutyraldehyde + NAD+ + H2O <=> 4-Aminobutanoate + NADH + H+ (R02549, EC 1.2.1.3). Catalysed by aldehyde dehydrogenase (NAD+): 103913706, ALDH2; aldehyde dehydrogenase family 9 member A1: ALDH9A1; aldehyde dehydrogenase family 7 member A1: ALDH7A1.
* N-Methylputrescine <=> 1-Methylpyrrolinium. N-Methylputrescine + Oxygen + H+ <=> 1-Methylpyrrolinium + Hydrogen peroxide + Ammonia (R04027, EC 1.4.3.21). Catalysed by primary-amine oxidase: 103919117, AOC3.
* Putrescine <=> N-Acetylputrescine. Acetyl-CoA + Putrescine <=> CoA + N-Acetylputrescine (R01154, EC 2.3.1.57). Catalysed by diamine N-acetyltransferase: SAT1 (103914487).
* Spermidine <=> Spermine. S-Adenosylmethioninamine + Spermidine <=> 5'-Methylthioadenosine + Spermine (R02869, EC 2.5.1.22). Catalysed by spermine synthase: SMS (103914492).
* 5-Hydroxy-L-tryptophan <=> 5-Hydroxy-N-formylkynurenine. 5-Hydroxy-L-tryptophan + Oxygen <=> 5-Hydroxy-N-formylkynurenine (R02702, EC 1.13.11.52). Catalysed by indoleamine 2,3-dioxygenase: IDO2.
* L-Noradrenaline <=> 3,4-Dihydroxymandelaldehyde. L-Noradrenaline + H2O + Oxygen <=> 3,4-Dihydroxymandelaldehyde + Ammonia + Hydrogen peroxide (R02532, EC 1.4.3.4). Catalysed by monoamine oxidase: 103912595, 103912610.
* 3,4-Dihydroxymandelaldehyde <=> L-Adrenaline. L-Adrenaline + H2O + Oxygen <=> 3,4-Dihydroxymandelaldehyde + Methylamine + Hydrogen peroxide (R02919, EC 1.4.3.4). Catalysed by monoamine oxidase: 103912595, 103912610.
* L-Adrenaline <=> L-Metanephrine. S-Adenosyl-L-methionine + L-Adrenaline <=> S-Adenosyl-L-homocysteine + L-Metanephrine (R02920, EC 2.1.1.6). Catalysed by catechol O-methyltransferase: COMT.
* L-Metanephrine <=> 3-Methoxy-4-hydroxyphenylglycolaldehyde. L-Metanephrine + H2O + Oxygen <=> 3-Methoxy-4-hydroxyphenylglycolaldehyde + Hydrogen peroxide + Methylamine (R04894, EC 1.4.3.4). Catalysed by monoamine oxidase: 103912595, 103912610.
* 3-Methoxy-4-hydroxyphenylglycolaldehyde <=> 3-Methoxy-4-hydroxymandelate. 3-Methoxy-4-hydroxyphenylglycolaldehyde + NAD+ + H2O <=> 3-Methoxy-4-hydroxymandelate + NADH + H+ (R04891, EC 1.2.1.5). Catalysed by aldehyde dehydrogenase (NAD(P)+): 103923776.
* 3-Methoxy-4-hydroxyphenylglycolaldehyde <=> 3-Methoxy-4-hydroxymandelate. 3-Methoxy-4-hydroxyphenylglycolaldehyde + NADP+ + H2O <=> 3-Methoxy-4-hydroxymandelate + NADPH + H+ (R04892, EC 1.2.1.5). Catalysed by aldehyde dehydrogenase (NAD(P)+): 103923776.
* 3,4-Dihydroxymandelaldehyde <=> 3,4-Dihydroxyphenylethyleneglycol. 3,4-Dihydroxyphenylethyleneglycol + NAD+ <=> 3,4-Dihydroxymandelaldehyde + NADH + H+ (R04880, EC 1.1.1.1). Catalysed by S-(hydroxymethyl)glutathione dehydrogenase / alcohol dehydrogenase: ADH5; alcohol dehydrogenase 1/7: 103919512.
* 3,4-Dihydroxyphenylethyleneglycol <=> 3-Methoxy-4-hydroxyphenylethyleneglycol. S-Adenosyl-L-methionine + 3,4-Dihydroxyphenylethyleneglycol <=> S-Adenosyl-L-homocysteine + 3-Methoxy-4-hydroxyphenylethyleneglycol (R04881, EC 2.1.1.6). Catalysed by catechol O-methyltransferase: COMT.
* 3,4-Dihydroxymandelaldehyde <=> 3,4-Dihydroxymandelate. 3,4-Dihydroxymandelaldehyde + NAD+ + H2O <=> 3,4-Dihydroxymandelate + NADH + H+ (R04882, EC 1.2.1.5). Catalysed by aldehyde dehydrogenase (NAD(P)+): 103923776.
* 3,4-Dihydroxymandelate <=> 3-Methoxy-4-hydroxymandelate. S-Adenosyl-L-methionine + 3,4-Dihydroxymandelate <=> S-Adenosyl-L-homocysteine + 3-Methoxy-4-hydroxymandelate (R04887, EC 2.1.1.6). Catalysed by catechol O-methyltransferase: COMT.
